Vitamin B2 metabolism in Leuconostoc mesenteroides
Subsystem of Leuconostoc_mesenteroides_subsp_cremoris_ATCC_19254 (opencobra/cobratoolbox), a genome-scale metabolic model of Leuconostoc mesenteroides. It holds 11 reactions and 4 genes.

- D-ribulose 5-phosphate(2-) => 3,4-dihydroxy-2-butanone 4-phosphate + Formate + H+ in the cytosol. 3,4-Dihydroxy-2-butanone-4-phosphate synthase (EC 4.1.99.12), no gene assigned.
- 4-(1-D-Ribitylamino)-5-aminouracil + 3,4-dihydroxy-2-butanone 4-phosphate => 6,7-Dimethyl-8-(1-D-ribityl)lumazine + 2 H2O + phosphate in the cytosol. riboflavin synthase (EC 2.5.1.78, 2.5.1.9), no gene assigned.
- 2 6,7-Dimethyl-8-(1-D-ribityl)lumazine => 4-(1-D-Ribitylamino)-5-aminouracil + Riboflavin in the cytosol. riboflavin synthase (EC 2.5.1.9), no gene assigned.
- ATP + Riboflavin => ADP + FMN + H+ in the cytosol. Riboflavin Kinase (EC 2.7.1.26), encoded by 586220.3.peg.194.
- ATP + FMN + H+ => FAD + Diphosphate in the cytosol. FMN Adenylyltransferase (EC 2.7.7.2), encoded by 586220.3.peg.194.
- FMN + H+ + NADPH => Reduced FMN + NADP+ in the cytosol. FMN reductase (EC 1.5.1.-, 1.5.1.38, 1.5.1.39), encoded by 586220.3.peg.1354.
- GTP + 3 H2O => 2,5-Diamino-6-hydroxy-4-(5-phosphoribosylamino)-pyrimidine + Formate + 2 H+ + Diphosphate in the cytosol. GTP cyclohydrolase II, no gene assigned.
- 2,5-Diamino-6-hydroxy-4-(5-phosphoribosylamino)-pyrimidine + H2O + H+ => 5-Amino-6-(5-phosphoribosylamino)uracil + Ammonium in the cytosol. diaminohydroxyphosphoribosylaminopyrimidine deaminase, no gene assigned.
- 5-Amino-6-(5-phosphoribosylamino)uracil + H+ + NADPH => 5-Amino-6-(5-phosphoribitylamino)uracil + NADP+ in the cytosol. 5-amino-6-(5-phosphoribosylamino)uracil reductase (EC 1.1.1.193), no gene assigned.
- 5-Amino-6-(5-phosphoribitylamino)uracil + H2O => 4-(1-D-Ribitylamino)-5-aminouracil + phosphate in the cytosol. pyrimidine phosphatase (EC 3.1.3.-, 3.1.3.104), no gene assigned.
- ATP + GTP => AMP + Guanosine 3-diphosphate 5-triphosphate + H+ in the cytosol. GTP diphosphokinase (EC 2.7.6.5), encoded by 586220.3.peg.1020 or 586220.3.peg.211.